Cardiolipin Biosynthesis CL(8:0/a-17:0/i-19:0/20:0) (SMP0545826)

Organism: Bos taurus
Category: Metabolite Pathway / Metabolic
Propagated by homology from SMP0365978

Reactions among these elements
1. Dihydroxyacetone phosphate + NADH => Glycerol 3-phosphate + NAD; catalyst: Glycerol-3-phosphate dehydrogenase [NAD(+)], cytoplasmic (GPD1)
2. Octanoyl-CoA + Glycerol 3-phosphate => Coenzyme A + LysoPA(8:0/0:0); catalyst: Glycerol-3-phosphate acyltransferase (GNPAT)
3. LysoPA(8:0/0:0) + Anteisoheptadecanoyl-CoA => Coenzyme A + PA(8:0/a-17:0); catalyst: 1-Acyl-sn-glycerol-3-phosphate acyltransferase epsilon

Proteins
Glycerol-3-phosphate dehydrogenase [NAD(+)], cytoplasmic (GPD1, Q5EA88); Glycerol-3-phosphate dehydrogenase [NAD(+)], cytoplasmic (GPD1, Q2HJE6); Phosphatidate cytidylyltransferase 2 (CDS2, A0JNC1); CDP-diacylglycerol--glycerol-3-phosphate 3-phosphatidyltransferase, mitochondrial (PGS1, Q2KJ28); Glycerol-3-phosphate acyltransferase; 1-Acyl-sn-glycerol-3-phosphate acyltransferase epsilon; Phosphatidylglycerophosphatase and protein-tyrosine phosphatase 1; Cardiolipin synthase

Genes in the diagram
GPAM, AGPAT4, PTPMT1, CRLS1

Metabolites
Anteisoheptadecanoyl-CoA; Coenzyme A; Cytidine monophosphate; Cytidine triphosphate; Dihydroxyacetone phosphate; Glycerol 3-phosphate; Hydrogen Ion; LysoPA(8:0/0:0); NAD; NADH; Octanoyl-CoA; PA(8:0/a-17:0); PG(16:0/16:0); Phosphate; Pyrophosphate; Water

Summary
Cardiolipin (CL) is an important component of the inner mitochondrial membrane where it constitutes about 20% of the total lipid composition. It is essential for the optimal function of numerous enzymes that are involved in mitochondrial energy metabolism (Wikipedia). Cardiolipin biosynthesis occurs mainly in the mitochondria, but there also exists an alternative synthesis route for CDP-diacylglycerol that takes place in the endoplasmic reticulum. This second route may supplement this pathway. All membrane-localized enzymes are coloured dark green in the image. First, dihydroxyacetone phosphate (or glycerone phosphate) from glycolysis is used by the cytosolic enzyme glycerol-3-phosphate dehydrogenase [NAD(+)] to synthesize sn-glycerol 3-phosphate. Second, the mitochondrial outer membrane enzyme glycerol-3-phosphate acyltransferase esterifies an acyl-group to the sn-1 position of sn-glycerol 3-phosphate to form 1-acyl-sn-glycerol 3-phosphate (lysophosphatidic acid or LPA). Third, the enzyme 1-acyl-sn-glycerol-3-phosphate acyltransferase converts LPA into phosphatidic acid (PA or 1,2-diacyl-sn-glycerol 3-phosphate) by esterifying an acyl-group to the sn-2 position of the glycerol backbone. PA is then transferred to the inner mitochondrial membrane to continue cardiolipin synthesis. Fourth, magnesium-dependent phosphatidate cytidylyltransferase catalyzes the conversion of PA into CDP-diacylglycerol. Fifth, CDP-diacylglycerol--glycerol-3-phosphate 3-phosphatidyltransferase synthesizes phosphatidylglycerophosphate (PGP). Sixth, phosphatidylglycerophosphatase and protein-tyrosine phosphatase dephosphorylates PGP to form phosphatidylglycerol (PG). Last, cardiolipin synthase catalyzes the synthesis of cardiolipin by transferring a phosphatidyl group from a second CDP-diacylglycerol to PG. It requires a divalent metal cation cofactor.

References
PMID 16305752, PMID 16276094, PMID 19393038